MGYG000314508.gff (ParkinsonLab/ChickenGIT_modeling), a genome-scale metabolic model of an organism or community that the file does not name: subsystems with one or two reactions (part 2 of 2)
The model file names no subsystems; reactions are grouped by the subsystem or pathway that their identifiers have in BiGG, VMH, KEGG or MetaCyc, so a group may be only a fragment of its pathway.

palmitoleate biosynthesis II (plants and bacteria)
1. Dodecanoyl-[acyl-carrier-protein] hydrolase (rxn06556_c0), EC 3.1.2.21
   H2O + Dodecanoyl-ACP -> H+ + ddca + ACP  (cytosol)
   Genes: MGYG000314508_17_10869_8677

palmitate biosynthesis II (type II fatty acid synthase)
1. Dodecanoyl-[acyl-carrier-protein] hydrolase (rxn06556_c0), EC 3.1.2.21
   H2O + Dodecanoyl-ACP -> H+ + ddca + ACP  (cytosol)
   Genes: MGYG000314508_17_10869_8677

cis-vaccenate biosynthesis
1. Dodecanoyl-[acyl-carrier-protein] hydrolase (rxn06556_c0), EC 3.1.2.21
   H2O + Dodecanoyl-ACP -> H+ + ddca + ACP  (cytosol)
   Genes: MGYG000314508_17_10869_8677

stearate biosynthesis II (bacteria and plants)
1. Dodecanoyl-[acyl-carrier-protein] hydrolase (rxn06556_c0), EC 3.1.2.21
   H2O + Dodecanoyl-ACP -> H+ + ddca + ACP  (cytosol)
   Genes: MGYG000314508_17_10869_8677

palmitate biosynthesis I (type I fatty acid synthase)
1. Dodecanoyl-[acyl-carrier-protein] hydrolase (rxn06556_c0), EC 3.1.2.21
   H2O + Dodecanoyl-ACP -> H+ + ddca + ACP  (cytosol)
   Genes: MGYG000314508_17_10869_8677

palmitoleate biosynthesis I (from (5Z)-dodec-5-enoate)
1. Dodecanoyl-[acyl-carrier-protein] hydrolase (rxn06556_c0), EC 3.1.2.21
   H2O + Dodecanoyl-ACP -> H+ + ddca + ACP  (cytosol)
   Genes: MGYG000314508_17_10869_8677

bacterial bioluminescence
1. Dodecanoyl-[acyl-carrier-protein] hydrolase (rxn06556_c0), EC 3.1.2.21
   H2O + Dodecanoyl-ACP -> H+ + ddca + ACP  (cytosol)
   Genes: MGYG000314508_17_10869_8677

mycobacterial sulfolipid biosynthesis
1. Dodecanoyl-[acyl-carrier-protein] hydrolase (rxn06556_c0), EC 3.1.2.21
   H2O + Dodecanoyl-ACP -> H+ + ddca + ACP  (cytosol)
   Genes: MGYG000314508_17_10869_8677

anteiso-branched-chain fatty acid biosynthesis
1. Dodecanoyl-[acyl-carrier-protein] hydrolase (rxn06556_c0), EC 3.1.2.21
   H2O + Dodecanoyl-ACP -> H+ + ddca + ACP  (cytosol)
   Genes: MGYG000314508_17_10869_8677

odd iso-branched-chain fatty acid biosynthesis
1. Dodecanoyl-[acyl-carrier-protein] hydrolase (rxn06556_c0), EC 3.1.2.21
   H2O + Dodecanoyl-ACP -> H+ + ddca + ACP  (cytosol)
   Genes: MGYG000314508_17_10869_8677

even iso-branched-chain fatty acid biosynthesis
1. Dodecanoyl-[acyl-carrier-protein] hydrolase (rxn06556_c0), EC 3.1.2.21
   H2O + Dodecanoyl-ACP -> H+ + ddca + ACP  (cytosol)
   Genes: MGYG000314508_17_10869_8677

PWY-8279
1. Dodecanoyl-[acyl-carrier-protein] hydrolase (rxn06556_c0), EC 3.1.2.21
   H2O + Dodecanoyl-ACP -> H+ + ddca + ACP  (cytosol)
   Genes: MGYG000314508_17_10869_8677

stearate biosynthesis IV
1. Dodecanoyl-[acyl-carrier-protein] hydrolase (rxn06556_c0), EC 3.1.2.21
   H2O + Dodecanoyl-ACP -> H+ + ddca + ACP  (cytosol)
   Genes: MGYG000314508_17_10869_8677

galactolipid biosynthesis II
1. rxn06700 (rxn06700_c0), EC 2.4.1.241
   UDP-galactose + MGDG <-> UDP + DGDG  (cytosol)
   Genes: MGYG000314508_26_4530_5681

alpha-diglucosyldiacylglycerol biosynthesis
1. UDP-glucose:1,2-diacyl-3-O-(alpha-D-glucopyranosyl)-sn-glycerol (1->2) glucosyltransferase (rxn06869_c0), EC 2.4.1.208
   UDP-glucose + 1,2-Diacyl-3-O-(alpha-D-glucopyranosyl)-sn-glycerol <-> UDP + Glcalpha1->2Glcalpha1->3acyl2Gro  (cytosol)
   Genes: MGYG000314508_40_6792_5788

L-asparagine biosynthesis III (tRNA-dependent)
1. L-Aspartate:tRNA(Asp) ligase (AMP-forming) (rxn06936_c0), EC 6.1.1.23, 6.1.1.12
   ATP + L-Aspartate + tRNA(Asp) <-> PPi + H+ + AMP + L-Aspartyl-tRNA(Asp)  (cytosol)
2. asparaginyl-tRNA synthase (glutamine-hydrolysing) (rxn90115_c0), EC 6.3.5.6
   2 H2O + ATP + L-Glutamine + Asp-tRNA(Asn) -> Phosphate + 2 H+ + ADP + L-Asparagine + L-Glutamate + tRNA(Asn)  (cytosol)
   Genes: MGYG000314508_69_2048_648 and MGYG000314508_69_3511_2093

tetrapyrrole biosynthesis I (from glutamate)
1. L-Glutamate:tRNA(Glu) ligase (AMP-forming) (rxn06937_c0), EC 6.1.1.24
   ATP + L-Glutamate + tRNA-Glu -> PPi + H+ + AMP + L-Glutamyl-tRNA-Glu  (cytosol)
   Genes: MGYG000314508_25_1425_2984

glutaminyl-tRNAgln biosynthesis via transamidation
1. L-Glutamate:tRNA(Glu) ligase (AMP-forming) (rxn06937_c0), EC 6.1.1.24
   ATP + L-Glutamate + tRNA-Glu -> PPi + H+ + AMP + L-Glutamyl-tRNA-Glu  (cytosol)
   Genes: MGYG000314508_25_1425_2984

enterobacterial common antigen biosynthesis
1. UDP-N-acetyl-D-glucosamine:undecaprenyl-phosphate N-acetyl-D-glucosamine phosphotransferase (rxn08040_c0), EC 2.7.8.33
   UDP-N-acetylglucosamine + Undecaprenylphosphate <-> UMP + Undecaprenyl diphospho N-acetyl-glucosamine  (cytosol)
   Genes: MGYG000314508_2_56556_57407

H. pylori 26695 O-antigen biosynthesis
1. UDP-N-acetyl-D-glucosamine:undecaprenyl-phosphate N-acetyl-D-glucosamine phosphotransferase (rxn08040_c0), EC 2.7.8.33
   UDP-N-acetylglucosamine + Undecaprenylphosphate <-> UMP + Undecaprenyl diphospho N-acetyl-glucosamine  (cytosol)
   Genes: MGYG000314508_2_56556_57407

Escherichia coli serotype O:86 O antigen biosynthesis
1. UDP-N-acetyl-D-glucosamine:undecaprenyl-phosphate N-acetyl-D-glucosamine phosphotransferase (rxn08040_c0), EC 2.7.8.33
   UDP-N-acetylglucosamine + Undecaprenylphosphate <-> UMP + Undecaprenyl diphospho N-acetyl-glucosamine  (cytosol)
   Genes: MGYG000314508_2_56556_57407

Escherichia coli serotype O:104 O antigen biosynthesis
1. UDP-N-acetyl-D-glucosamine:undecaprenyl-phosphate N-acetyl-D-glucosamine phosphotransferase (rxn08040_c0), EC 2.7.8.33
   UDP-N-acetylglucosamine + Undecaprenylphosphate <-> UMP + Undecaprenyl diphospho N-acetyl-glucosamine  (cytosol)
   Genes: MGYG000314508_2_56556_57407

Escherichia coli serotype O:9a O antigen biosynthesis
1. UDP-N-acetyl-D-glucosamine:undecaprenyl-phosphate N-acetyl-D-glucosamine phosphotransferase (rxn08040_c0), EC 2.7.8.33
   UDP-N-acetylglucosamine + Undecaprenylphosphate <-> UMP + Undecaprenyl diphospho N-acetyl-glucosamine  (cytosol)
   Genes: MGYG000314508_2_56556_57407

Escherichia coli serotype O:77/Salmonella enterica serotype O:6,14 O antigen biosynthesis
1. UDP-N-acetyl-D-glucosamine:undecaprenyl-phosphate N-acetyl-D-glucosamine phosphotransferase (rxn08040_c0), EC 2.7.8.33
   UDP-N-acetylglucosamine + Undecaprenylphosphate <-> UMP + Undecaprenyl diphospho N-acetyl-glucosamine  (cytosol)
   Genes: MGYG000314508_2_56556_57407

Salmonella enterica serotype O:18 O antigen biosynthesis
1. UDP-N-acetyl-D-glucosamine:undecaprenyl-phosphate N-acetyl-D-glucosamine phosphotransferase (rxn08040_c0), EC 2.7.8.33
   UDP-N-acetylglucosamine + Undecaprenylphosphate <-> UMP + Undecaprenyl diphospho N-acetyl-glucosamine  (cytosol)
   Genes: MGYG000314508_2_56556_57407

Salmonella enterica serotype O:6,7 O antigen biosynthesis
1. UDP-N-acetyl-D-glucosamine:undecaprenyl-phosphate N-acetyl-D-glucosamine phosphotransferase (rxn08040_c0), EC 2.7.8.33
   UDP-N-acetylglucosamine + Undecaprenylphosphate <-> UMP + Undecaprenyl diphospho N-acetyl-glucosamine  (cytosol)
   Genes: MGYG000314508_2_56556_57407

Escherichia coli serotype O:15 O antigen biosynthesis
1. UDP-N-acetyl-D-glucosamine:undecaprenyl-phosphate N-acetyl-D-glucosamine phosphotransferase (rxn08040_c0), EC 2.7.8.33
   UDP-N-acetylglucosamine + Undecaprenylphosphate <-> UMP + Undecaprenyl diphospho N-acetyl-glucosamine  (cytosol)
   Genes: MGYG000314508_2_56556_57407

Escherichia coli serotype O:7 O antigen biosynthesis
1. UDP-N-acetyl-D-glucosamine:undecaprenyl-phosphate N-acetyl-D-glucosamine phosphotransferase (rxn08040_c0), EC 2.7.8.33
   UDP-N-acetylglucosamine + Undecaprenylphosphate <-> UMP + Undecaprenyl diphospho N-acetyl-glucosamine  (cytosol)
   Genes: MGYG000314508_2_56556_57407

Escherichia coli serotype O:8 O antigen biosynthesis
1. UDP-N-acetyl-D-glucosamine:undecaprenyl-phosphate N-acetyl-D-glucosamine phosphotransferase (rxn08040_c0), EC 2.7.8.33
   UDP-N-acetylglucosamine + Undecaprenylphosphate <-> UMP + Undecaprenyl diphospho N-acetyl-glucosamine  (cytosol)
   Genes: MGYG000314508_2_56556_57407

Escherichia coli serotype O:55/Salmonella enterica serotype O:50 O antigen biosynthesis
1. UDP-N-acetyl-D-glucosamine:undecaprenyl-phosphate N-acetyl-D-glucosamine phosphotransferase (rxn08040_c0), EC 2.7.8.33
   UDP-N-acetylglucosamine + Undecaprenylphosphate <-> UMP + Undecaprenyl diphospho N-acetyl-glucosamine  (cytosol)
   Genes: MGYG000314508_2_56556_57407

Escherichia coli serotype O:56 O antigen biosynthesis
1. UDP-N-acetyl-D-glucosamine:undecaprenyl-phosphate N-acetyl-D-glucosamine phosphotransferase (rxn08040_c0), EC 2.7.8.33
   UDP-N-acetylglucosamine + Undecaprenylphosphate <-> UMP + Undecaprenyl diphospho N-acetyl-glucosamine  (cytosol)
   Genes: MGYG000314508_2_56556_57407

Escherichia coli serotype O:107 O antigen biosynthesis
1. UDP-N-acetyl-D-glucosamine:undecaprenyl-phosphate N-acetyl-D-glucosamine phosphotransferase (rxn08040_c0), EC 2.7.8.33
   UDP-N-acetylglucosamine + Undecaprenylphosphate <-> UMP + Undecaprenyl diphospho N-acetyl-glucosamine  (cytosol)
   Genes: MGYG000314508_2_56556_57407

Escherichia coli serotype O:117 O antigen biosynthesis
1. UDP-N-acetyl-D-glucosamine:undecaprenyl-phosphate N-acetyl-D-glucosamine phosphotransferase (rxn08040_c0), EC 2.7.8.33
   UDP-N-acetylglucosamine + Undecaprenylphosphate <-> UMP + Undecaprenyl diphospho N-acetyl-glucosamine  (cytosol)
   Genes: MGYG000314508_2_56556_57407

Escherichia coli serotype O:111/Salmonella enterica serotype O:35 O antigen biosynthesis
1. UDP-N-acetyl-D-glucosamine:undecaprenyl-phosphate N-acetyl-D-glucosamine phosphotransferase (rxn08040_c0), EC 2.7.8.33
   UDP-N-acetylglucosamine + Undecaprenylphosphate <-> UMP + Undecaprenyl diphospho N-acetyl-glucosamine  (cytosol)
   Genes: MGYG000314508_2_56556_57407

Escherichia coli serotype O:128 O antigen biosynthesis
1. UDP-N-acetyl-D-glucosamine:undecaprenyl-phosphate N-acetyl-D-glucosamine phosphotransferase (rxn08040_c0), EC 2.7.8.33
   UDP-N-acetylglucosamine + Undecaprenylphosphate <-> UMP + Undecaprenyl diphospho N-acetyl-glucosamine  (cytosol)
   Genes: MGYG000314508_2_56556_57407

Escherichia coli serotype O:157/Salmonella enterica serotype O:30 O antigen biosynthesis
1. UDP-N-acetyl-D-glucosamine:undecaprenyl-phosphate N-acetyl-D-glucosamine phosphotransferase (rxn08040_c0), EC 2.7.8.33
   UDP-N-acetylglucosamine + Undecaprenylphosphate <-> UMP + Undecaprenyl diphospho N-acetyl-glucosamine  (cytosol)
   Genes: MGYG000314508_2_56556_57407

Escherichia coli serotype O:152 O antigen biosynthesis
1. UDP-N-acetyl-D-glucosamine:undecaprenyl-phosphate N-acetyl-D-glucosamine phosphotransferase (rxn08040_c0), EC 2.7.8.33
   UDP-N-acetylglucosamine + Undecaprenylphosphate <-> UMP + Undecaprenyl diphospho N-acetyl-glucosamine  (cytosol)
   Genes: MGYG000314508_2_56556_57407

Salmonella enterica serotype O:13 O antigen biosynthesis
1. UDP-N-acetyl-D-glucosamine:undecaprenyl-phosphate N-acetyl-D-glucosamine phosphotransferase (rxn08040_c0), EC 2.7.8.33
   UDP-N-acetylglucosamine + Undecaprenylphosphate <-> UMP + Undecaprenyl diphospho N-acetyl-glucosamine  (cytosol)
   Genes: MGYG000314508_2_56556_57407

Escherichia coli serotype O:127 O antigen biosynthesis
1. UDP-N-acetyl-D-glucosamine:undecaprenyl-phosphate N-acetyl-D-glucosamine phosphotransferase (rxn08040_c0), EC 2.7.8.33
   UDP-N-acetylglucosamine + Undecaprenylphosphate <-> UMP + Undecaprenyl diphospho N-acetyl-glucosamine  (cytosol)
   Genes: MGYG000314508_2_56556_57407

Shigella boydii serotype 6 O antigen biosynthesis
1. UDP-N-acetyl-D-glucosamine:undecaprenyl-phosphate N-acetyl-D-glucosamine phosphotransferase (rxn08040_c0), EC 2.7.8.33
   UDP-N-acetylglucosamine + Undecaprenylphosphate <-> UMP + Undecaprenyl diphospho N-acetyl-glucosamine  (cytosol)
   Genes: MGYG000314508_2_56556_57407

Escherichia coli serotype O:169 O antigen biosynthesis
1. UDP-N-acetyl-D-glucosamine:undecaprenyl-phosphate N-acetyl-D-glucosamine phosphotransferase (rxn08040_c0), EC 2.7.8.33
   UDP-N-acetylglucosamine + Undecaprenylphosphate <-> UMP + Undecaprenyl diphospho N-acetyl-glucosamine  (cytosol)
   Genes: MGYG000314508_2_56556_57407

Escherichia coli serotype O:183/Shigella boydii serotype O:10 O antigen biosynthesis
1. UDP-N-acetyl-D-glucosamine:undecaprenyl-phosphate N-acetyl-D-glucosamine phosphotransferase (rxn08040_c0), EC 2.7.8.33
   UDP-N-acetylglucosamine + Undecaprenylphosphate <-> UMP + Undecaprenyl diphospho N-acetyl-glucosamine  (cytosol)
   Genes: MGYG000314508_2_56556_57407

Escherichia coli serotype O:21/Salmonella enterica serotype O:38 O antigen biosynthesis
1. UDP-N-acetyl-D-glucosamine:undecaprenyl-phosphate N-acetyl-D-glucosamine phosphotransferase (rxn08040_c0), EC 2.7.8.33
   UDP-N-acetylglucosamine + Undecaprenylphosphate <-> UMP + Undecaprenyl diphospho N-acetyl-glucosamine  (cytosol)
   Genes: MGYG000314508_2_56556_57407

Salmonella enterica serotype O:39 O antigen biosynthesis
1. UDP-N-acetyl-D-glucosamine:undecaprenyl-phosphate N-acetyl-D-glucosamine phosphotransferase (rxn08040_c0), EC 2.7.8.33
   UDP-N-acetylglucosamine + Undecaprenylphosphate <-> UMP + Undecaprenyl diphospho N-acetyl-glucosamine  (cytosol)
   Genes: MGYG000314508_2_56556_57407

Escherichia coli serotype O:71/Salmonella enterica serotype O:28ac O antigen biosynthesis
1. UDP-N-acetyl-D-glucosamine:undecaprenyl-phosphate N-acetyl-D-glucosamine phosphotransferase (rxn08040_c0), EC 2.7.8.33
   UDP-N-acetylglucosamine + Undecaprenylphosphate <-> UMP + Undecaprenyl diphospho N-acetyl-glucosamine  (cytosol)
   Genes: MGYG000314508_2_56556_57407

Escherichia coli serotype O:51/Salmonella enterica serotype O:57 O antigen biosynthesis
1. UDP-N-acetyl-D-glucosamine:undecaprenyl-phosphate N-acetyl-D-glucosamine phosphotransferase (rxn08040_c0), EC 2.7.8.33
   UDP-N-acetylglucosamine + Undecaprenylphosphate <-> UMP + Undecaprenyl diphospho N-acetyl-glucosamine  (cytosol)
   Genes: MGYG000314508_2_56556_57407

Escherichia coli serotype O:177 O antigen biosynthesis
1. UDP-N-acetyl-D-glucosamine:undecaprenyl-phosphate N-acetyl-D-glucosamine phosphotransferase (rxn08040_c0), EC 2.7.8.33
   UDP-N-acetylglucosamine + Undecaprenylphosphate <-> UMP + Undecaprenyl diphospho N-acetyl-glucosamine  (cytosol)
   Genes: MGYG000314508_2_56556_57407

Escherichia coli serotype O:9 O antigen biosynthesis
1. UDP-N-acetyl-D-glucosamine:undecaprenyl-phosphate N-acetyl-D-glucosamine phosphotransferase (rxn08040_c0), EC 2.7.8.33
   UDP-N-acetylglucosamine + Undecaprenylphosphate <-> UMP + Undecaprenyl diphospho N-acetyl-glucosamine  (cytosol)
   Genes: MGYG000314508_2_56556_57407

Escherichia coli serotype O:2 O antigen biosynthesis
1. UDP-N-acetyl-D-glucosamine:undecaprenyl-phosphate N-acetyl-D-glucosamine phosphotransferase (rxn08040_c0), EC 2.7.8.33
   UDP-N-acetylglucosamine + Undecaprenylphosphate <-> UMP + Undecaprenyl diphospho N-acetyl-glucosamine  (cytosol)
   Genes: MGYG000314508_2_56556_57407

Escherichia coli serotype O:50 O antigen biosynthesis
1. UDP-N-acetyl-D-glucosamine:undecaprenyl-phosphate N-acetyl-D-glucosamine phosphotransferase (rxn08040_c0), EC 2.7.8.33
   UDP-N-acetylglucosamine + Undecaprenylphosphate <-> UMP + Undecaprenyl diphospho N-acetyl-glucosamine  (cytosol)
   Genes: MGYG000314508_2_56556_57407

Escherichia coli serotype O:149/Shigella boydii serotype O1 O antigen biosynthesis
1. UDP-N-acetyl-D-glucosamine:undecaprenyl-phosphate N-acetyl-D-glucosamine phosphotransferase (rxn08040_c0), EC 2.7.8.33
   UDP-N-acetylglucosamine + Undecaprenylphosphate <-> UMP + Undecaprenyl diphospho N-acetyl-glucosamine  (cytosol)
   Genes: MGYG000314508_2_56556_57407

Escherichia coli serotype O:52 O antigen biosynthesis
1. UDP-N-acetyl-D-glucosamine:undecaprenyl-phosphate N-acetyl-D-glucosamine phosphotransferase (rxn08040_c0), EC 2.7.8.33
   UDP-N-acetylglucosamine + Undecaprenylphosphate <-> UMP + Undecaprenyl diphospho N-acetyl-glucosamine  (cytosol)
   Genes: MGYG000314508_2_56556_57407

Escherichia coli serotype O:49 O antigen biosynthesis
1. UDP-N-acetyl-D-glucosamine:undecaprenyl-phosphate N-acetyl-D-glucosamine phosphotransferase (rxn08040_c0), EC 2.7.8.33
   UDP-N-acetylglucosamine + Undecaprenylphosphate <-> UMP + Undecaprenyl diphospho N-acetyl-glucosamine  (cytosol)
   Genes: MGYG000314508_2_56556_57407

Oxidative Phosphorylation
1. calcium transport via ABC system (rxn10447_c0), EC 3.6.3.-
   H2O [cytosol] + ATP [cytosol] + Ca2+ [extracellular space] -> Phosphate [cytosol] + H+ [cytosol] + ADP [cytosol] + Ca2+ [cytosol]
   Genes: MGYG000314508_17_13268_11214 or MGYG000314508_4_6841_4445 or MGYG000314508_9_24295_21827

L-alanine biosynthesis III
1. RXN-9787 (rxn25837_c0), EC 2.8.1.7
   L-Cysteine + a [ThiI sulfur-carrier protein]-L-cysteine -> L-Alanine + a ThiI persulfide  (cytosol)
   Genes: MGYG000314508_1_63538_62426 or MGYG000314508_8_27569_28741
2. RXN-9788 (rxn25838_c0), EC 2.8.1.7
   2 Reducedferredoxin + a ThiI persulfide + Adenylated-ThiS-Proteins -> AMP + 2 Oxidizedferredoxin + a [ThiI sulfur-carrier protein]-L-cysteine + C-terminal Gly-NH-CH(2)-C(O)SH residue  (cytosol)
   Genes: MGYG000314508_1_63538_62426 or MGYG000314508_8_27569_28741

molybdopterin biosynthesis
1. RXN-9787 (rxn25837_c0), EC 2.8.1.7
   L-Cysteine + a [ThiI sulfur-carrier protein]-L-cysteine -> L-Alanine + a ThiI persulfide  (cytosol)
   Genes: MGYG000314508_1_63538_62426 or MGYG000314508_8_27569_28741
2. RXN-9788 (rxn25838_c0), EC 2.8.1.7
   2 Reducedferredoxin + a ThiI persulfide + Adenylated-ThiS-Proteins -> AMP + 2 Oxidizedferredoxin + a [ThiI sulfur-carrier protein]-L-cysteine + C-terminal Gly-NH-CH(2)-C(O)SH residue  (cytosol)
   Genes: MGYG000314508_1_63538_62426 or MGYG000314508_8_27569_28741

thiazole component of thiamine diphosphate biosynthesis II
1. RXN-9787 (rxn25837_c0), EC 2.8.1.7
   L-Cysteine + a [ThiI sulfur-carrier protein]-L-cysteine -> L-Alanine + a ThiI persulfide  (cytosol)
   Genes: MGYG000314508_1_63538_62426 or MGYG000314508_8_27569_28741
2. RXN-9788 (rxn25838_c0), EC 2.8.1.7
   2 Reducedferredoxin + a ThiI persulfide + Adenylated-ThiS-Proteins -> AMP + 2 Oxidizedferredoxin + a [ThiI sulfur-carrier protein]-L-cysteine + C-terminal Gly-NH-CH(2)-C(O)SH residue  (cytosol)
   Genes: MGYG000314508_1_63538_62426 or MGYG000314508_8_27569_28741

thiazole component of thiamine diphosphate biosynthesis I
1. RXN-9787 (rxn25837_c0), EC 2.8.1.7
   L-Cysteine + a [ThiI sulfur-carrier protein]-L-cysteine -> L-Alanine + a ThiI persulfide  (cytosol)
   Genes: MGYG000314508_1_63538_62426 or MGYG000314508_8_27569_28741
2. RXN-9788 (rxn25838_c0), EC 2.8.1.7
   2 Reducedferredoxin + a ThiI persulfide + Adenylated-ThiS-Proteins -> AMP + 2 Oxidizedferredoxin + a [ThiI sulfur-carrier protein]-L-cysteine + C-terminal Gly-NH-CH(2)-C(O)SH residue  (cytosol)
   Genes: MGYG000314508_1_63538_62426 or MGYG000314508_8_27569_28741

[2Fe-2S] iron-sulfur cluster biosynthesis
1. RXN-9787 (rxn25837_c0), EC 2.8.1.7
   L-Cysteine + a [ThiI sulfur-carrier protein]-L-cysteine -> L-Alanine + a ThiI persulfide  (cytosol)
   Genes: MGYG000314508_1_63538_62426 or MGYG000314508_8_27569_28741
2. RXN-9788 (rxn25838_c0), EC 2.8.1.7
   2 Reducedferredoxin + a ThiI persulfide + Adenylated-ThiS-Proteins -> AMP + 2 Oxidizedferredoxin + a [ThiI sulfur-carrier protein]-L-cysteine + C-terminal Gly-NH-CH(2)-C(O)SH residue  (cytosol)
   Genes: MGYG000314508_1_63538_62426 or MGYG000314508_8_27569_28741

tRNA-uridine 2-thiolation and selenation (bacteria)
1. RXN-9787 (rxn25837_c0), EC 2.8.1.7
   L-Cysteine + a [ThiI sulfur-carrier protein]-L-cysteine -> L-Alanine + a ThiI persulfide  (cytosol)
   Genes: MGYG000314508_1_63538_62426 or MGYG000314508_8_27569_28741
2. RXN-9788 (rxn25838_c0), EC 2.8.1.7
   2 Reducedferredoxin + a ThiI persulfide + Adenylated-ThiS-Proteins -> AMP + 2 Oxidizedferredoxin + a [ThiI sulfur-carrier protein]-L-cysteine + C-terminal Gly-NH-CH(2)-C(O)SH residue  (cytosol)
   Genes: MGYG000314508_1_63538_62426 or MGYG000314508_8_27569_28741

bis(guanylyl molybdopterin) cofactor sulfurylation
1. RXN-9787 (rxn25837_c0), EC 2.8.1.7
   L-Cysteine + a [ThiI sulfur-carrier protein]-L-cysteine -> L-Alanine + a ThiI persulfide  (cytosol)
   Genes: MGYG000314508_1_63538_62426 or MGYG000314508_8_27569_28741
2. RXN-9788 (rxn25838_c0), EC 2.8.1.7
   2 Reducedferredoxin + a ThiI persulfide + Adenylated-ThiS-Proteins -> AMP + 2 Oxidizedferredoxin + a [ThiI sulfur-carrier protein]-L-cysteine + C-terminal Gly-NH-CH(2)-C(O)SH residue  (cytosol)
   Genes: MGYG000314508_1_63538_62426 or MGYG000314508_8_27569_28741

cytidylyl molybdenum cofactor sulfurylation
1. RXN-9787 (rxn25837_c0), EC 2.8.1.7
   L-Cysteine + a [ThiI sulfur-carrier protein]-L-cysteine -> L-Alanine + a ThiI persulfide  (cytosol)
   Genes: MGYG000314508_1_63538_62426 or MGYG000314508_8_27569_28741
2. RXN-9788 (rxn25838_c0), EC 2.8.1.7
   2 Reducedferredoxin + a ThiI persulfide + Adenylated-ThiS-Proteins -> AMP + 2 Oxidizedferredoxin + a [ThiI sulfur-carrier protein]-L-cysteine + C-terminal Gly-NH-CH(2)-C(O)SH residue  (cytosol)
   Genes: MGYG000314508_1_63538_62426 or MGYG000314508_8_27569_28741

THIAZOLE-SYN-GS1
1. RXN-9787 (rxn25837_c0), EC 2.8.1.7
   L-Cysteine + a [ThiI sulfur-carrier protein]-L-cysteine -> L-Alanine + a ThiI persulfide  (cytosol)
   Genes: MGYG000314508_1_63538_62426 or MGYG000314508_8_27569_28741
2. RXN-9788 (rxn25838_c0), EC 2.8.1.7
   2 Reducedferredoxin + a ThiI persulfide + Adenylated-ThiS-Proteins -> AMP + 2 Oxidizedferredoxin + a [ThiI sulfur-carrier protein]-L-cysteine + C-terminal Gly-NH-CH(2)-C(O)SH residue  (cytosol)
   Genes: MGYG000314508_1_63538_62426 or MGYG000314508_8_27569_28741

Riboflavin metabolism
1. ATP:riboflavin 5'-phosphotransferase (rxn00392_c0), EC 2.7.1.26
   ATP + Riboflavin -> H+ + ADP + FMN  (cytosol)
2. ATP:FMN adenylyltransferase (rxn00122_c0), EC 2.7.7.2
   ATP + FMN <-> PPi + FAD  (cytosol)

Taurine and hypotaurine metabolism
1. acetyl-CoA:phosphate acetyltransferase (rxn00173_c0), EC 2.3.1.8
   Phosphate + Acetyl-CoA <-> CoA + Acetylphosphate  (cytosol)

Fatty Acid Degradation
1. Acetyl-CoA:acetyl-CoA C-acetyltransferase (rxn00178_c0), EC 2.3.1.9
   2 Acetyl-CoA <-> CoA + Acetoacetyl-CoA  (cytosol)
2. Palmitaldehyde:NAD+ oxidoreductase (rxn01247_c0), EC 1.2.1.48
   H2O + NAD + Hexadecanal <-> 2 H+ + NADH + Palmitate  (cytosol)

Alanine, aspartate and glutamate metabolism
1. L-Alanine:2-oxoglutarate aminotransferase (rxn00191_c0), EC 2.6.1.2
   L-Alanine + 2-Oxoglutarate <-> Pyruvate + L-Glutamate  (cytosol)

D-Glutamine and D-glutamate metabolism
1. glutamate racemase (rxn00193_c0), EC 5.1.1.3
   L-Glutamate <-> D-Glutamate  (cytosol)

Pyruvate metabolism
1. (S)-Malate:NADP+ oxidoreductase (rxn00249_c0), EC 1.1.1.299, 1.1.1.82
   NADP + L-Malate <-> H+ + NADPH + Oxaloacetate  (cytosol)
2. (S)-Malate:(acceptor) oxidoreductase (rxn00935_c0), EC 1.1.5.4
   H+ + FAD + L-Malate -> Oxaloacetate + FADH2  (cytosol)

Amino sugar and nucleotide sugar metabolism
1. Acetyl-CoA:D-glucosamine-1-phosphate N-acetyltransferase (rxn03638_c0), EC 2.3.1.157
   Acetyl-CoA + D-Glucosamine1-phosphate -> H+ + CoA + N-Acetyl-D-glucosamine1-phosphate  (cytosol)
2. UTP:N-acetyl-alpha-D-glucosamine-1-phosphate uridylyltransferase (rxn00293_c0), EC 2.7.7.23
   UTP + N-Acetyl-D-glucosamine1-phosphate <-> PPi + UDP-N-acetylglucosamine  (cytosol)

superpathway of chorismate metabolism
1. GTP 7,8-8,9-dihydrolase (rxn00299_c0), EC 3.5.4.16
   H2O + GTP -> 2 H+ + Formate + 7,8-Dihydroneopterin 3'-triphosphate  (cytosol)

Glutathione metabolism
1. L-Glutamate:L-cysteine gamma-ligase (ADP-forming) (rxn00646_c0), EC 6.3.2.2
   ATP + L-Glutamate + L-Cysteine -> Phosphate + H+ + ADP + gamma-Glutamylcysteine  (cytosol)
2. gamma-L-Glutamyl-L-cysteine:glycine ligase (ADP-forming) (rxn00351_c0), EC 6.3.2.3
   ATP + Glycine + gamma-Glutamylcysteine -> Phosphate + H+ + ADP + GSH  (cytosol)

Thiamine metabolism
1. ATP:thiamine diphosphotransferase (rxn00440_c0), EC 2.7.6.2
   ATP + Thiamin -> H+ + AMP + TPP  (cytosol)

Phenylalanine metabolism
1. L-phenylalanine:pyruvate aminotransferase (rxn00491_c0), EC 2.6.1.58
   Pyruvate + L-Phenylalanine <-> L-Alanine + Phenylpyruvate  (cytosol)

Glycerophospholipid metabolism
1. sn-Glycerol-3-phosphate:NAD+ 2-oxidoreductase (rxn00611_c0), EC 1.1.1.8, 1.1.1.94
   H+ + NADH + Glycerone-phosphate -> NAD + Glycerol-3-phosphate  (cytosol)

One carbon pool by folate
1. 5,6,7,8-Tetrahydrofolate:NAD+ oxidoreductase (rxn00684_c0), EC 1.5.1.3, 1.5.1.4
   NAD + Tetrahydrofolate <-> H+ + NADH + Dihydrofolate  (cytosol)

Methane metabolism
1. D-fructose-1,6-bisphosphate D-glyceraldehyde-3-phosphate-lyase (glycerone-phosphate-forming) (rxn00786_c0), EC 4.1.2.13, 4.1.2.7
   D-fructose-1,6-bisphosphate <-> Glycerone-phosphate + Glyceraldehyde3-phosphate  (cytosol)

Citrate cycle (TCA cycle)
1. (S)-malate hydro-lyase (fumarate-forming) (rxn00799_c0), EC 4.2.1.2
   L-Malate <-> H2O + Fumarate  (cytosol)

D-arabinose degradation II
1. D-arabinose aldose-ketose-isomerase (rxn01152_c0), EC 5.3.1.3
   D-Arabinose <-> D-Ribulose  (cytosol)

L-leucine degradation I
1. 4-methyl-2-oxopentanoate:NAD+ oxidoreductase (CoA-mehtylpropanoylating) (rxn01207_c0), EC 1.2.1.25
   NAD + CoA + 4MOP -> CO2 + NADH + Isovaleryl-CoA  (cytosol)

Synthesis and degradation of ketone bodies
1. acetyl-CoA:acetoacetyl-CoA C-acetyltransferase (thioester-hydrolysing, carboxymethyl-forming) (rxn01454_c0), EC 2.3.3.10, 4.1.3.5
   H2O + Acetyl-CoA + Acetoacetyl-CoA -> H+ + CoA + HMG-CoA  (cytosol)

Valine, leucine and isoleucine degradation
1. L-Isoleucine:2-oxoglutarate aminotransferase (rxn01575_c0), EC 2.6.1.42
   L-Isoleucine + 2-Oxoglutarate <-> L-Glutamate + 3MOP  (cytosol)

Folate biosynthesis
1. 7,8-dihydropteroate:L-glutamate ligase (ADP-forming) (rxn01603_c0), EC 6.3.2.12
   ATP + L-Glutamate + Dihydropteroate -> Phosphate + H+ + ADP + Dihydrofolate  (cytosol)

Streptomycin biosynthesis
1. dTTP:alpha-D-glucose-1-phosphate thymidylyltransferase (rxn01675_c0), EC 2.7.7.24
   Glucose-1-phosphate + TTP <-> PPi + dTDPglucose  (cytosol)
2. dTDPglucose 4,6-hydro-lyase (rxn01997_c0), EC 4.2.1.46
   dTDPglucose -> H2O + dTDP-4-oxo-6-deoxy-D-glucose  (cytosol)

L-isoleucine degradation I
1. (S)-3-methyl-2-oxopentanoate:NAD+ 2-oxidoreductase (CoA-methylbutanoylating) (rxn02269_c0), EC 1.2.1.25
   NAD + CoA + 3MOP -> CO2 + NADH + 2-Methylbutyryl-CoA  (cytosol)

Lysine biosynthesis
1. 2,3,4,5-Tetrahydrodipicolinate:NAD+ oxidoreductase (rxn02928_c0), EC 1.3.1.26
   H+ + NADH + (2S,4S)-4-Hydroxy-2,3,4,5-tetrahydrodipicolinate -> H2O + NAD + tetrahydrodipicolinate  (cytosol)

rubber biosynthesis
1. Farnesyl diphosphate:Isopentenyl diphosphate farnesyl cistransferase (rxn03843_c0), EC 2.5.1.-
   Isopentenyldiphosphate + Farnesyldiphosphate -> PPi + H+ + trans,trans,cis-Geranylgeranyl diphosphate  (cytosol)

Vitamin B6 metabolism
1. Pyridoxal 5-phosphate synthase (rxn05144_c0), EC 4.3.3.6
   L-Glutamine + Glyceraldehyde3-phosphate + D-Ribulose5-phosphate -> 3 H2O + Phosphate + H+ + L-Glutamate + Pyridoxal phosphate  (cytosol)

ATP-driven transport
1. ATP phosphohydrolase (polar-amino-acid-importing) (rxn05151_c0), EC 3.6.3.21
   H2O [cytosol] + ATP [cytosol] + L-Lysine [extracellular space] -> Phosphate [cytosol] + H+ [cytosol] + ADP [cytosol] + L-Lysine [cytosol]
2. ATP phosphohydrolase (polar-amino-acid-importing) (rxn05154_c0), EC 3.6.3.21, 3.A.1.3.-
   H2O [cytosol] + ATP [cytosol] + L-Arginine [extracellular space] -> Phosphate [cytosol] + H+ [cytosol] + ADP [cytosol] + L-Arginine [cytosol]

Transport, Nuclear
1. Transport of a-ketoglutarate, extracellular (rxn05493_c0), EC 2.A.1.6.-
   2 H+ [extracellular space] + 2-Oxoglutarate [extracellular space] <-> 2 H+ [cytosol] + 2-Oxoglutarate [cytosol]

Lipid A-core biosynthesis (E. coli K-12)
1. heptosyltransferase I (LPS core synthesis) (rxn08710_c0), EC 2.4.-.-
   ADP-L-glycero-D-manno-heptose + kdo2-lipid a -> ADP + heptosyl-kdo2-lipidA  (cytosol)
2. heptosyltransferase II (LPS core synthesis) (rxn08711_c0), EC 2.-.-.-
   ADP-L-glycero-D-manno-heptose + heptosyl-kdo2-lipidA <-> ADP + heptosyl-heptosyl-kdo2-lipidA  (cytosol)

superpathway of phospholipid biosynthesis I (bacteria)
1. acyl-CoA:sn-glycerol-3-phosphate 1-O-acyltransferase (rxn10204_c0), EC 2.3.1.15
   Glycerol-3-phosphate + strcoa -> CoA + 1-octadecanoyl-sn-glycerol 3-phosphate  (cytosol)

Threonine and Lysine Metabolism
1. diaminopimelate dehydrogenase (rxn10484_c0)
   2 H+ + NH3 + NADPH + tetrahydrodipicolinate <-> NADP + meso-2,6-Diaminopimelate  (cytosol)

Fructose and mannose metabolism
1. ATP:D-fructose 6-phosphotransferase (rxn15081_c0), EC 2.7.1.1, 2.7.1.4
   ATP + D-Fructose -> H+ + ADP + 6-O-phosphonato-beta-D-fructofuranose  (cytosol)

Polyketide sugar unit biosynthesis
1. dTDP-6-deoxy-L-mannose:NADP+ 4-oxidoreductase (3,5-epimerizing) (rxn15874_c0), EC 1.1.1.-
   NADP + dTDP-rhamnose <-> H+ + NADPH + dTDP-4-oxo-6-deoxy-D-glucose  (cytosol)

5'-deoxyadenosine degradation I
1. 5-deoxyadenosine phosphorylase (rxn39250_c0), EC 2.4.2.28
   Phosphate + 5'-Deoxyadenosine -> 5-Deoxyribose-1-phosphate + Adenine  (cytosol)

Glycolysis / Gluconeogenesis
1. Ethanol:NAD+ oxidoreductase (rxn00543_c0), EC 1.1.1.1
   NAD + Ethanol <-> H+ + NADH + Acetaldehyde  (cytosol)

iso-bile acids biosynthesis I
1. 3alpha-hydroxycholanate dehydrogenase (NAD+) utilizing DCA (rxn45097_c0), EC 1.1.1.52
   NAD + Deoxycholate <-> H+ + NADH + (5beta,12alpha)-12-hydroxy-3-oxocholan-24-oate  (cytosol)